Exchange and demand reactions in an organism or community that the file does not name
Subsystem of iCTH736 (maranasgroup/iCTH669), a genome-scale metabolic model of an organism or community that the file does not name. It holds 73 reactions.

Boundary reactions, cytosol, closed by default: S Adenosyl 4 methylthio 2 oxobutanoate c.
Boundary reactions, extracellular space, closed by default: CELB_e; Glucose 1 phosphate e; Cellotriose_e; Cellotetraose_e; Cellopentaose_e; H2S_e; L Arginine e; L Asparagine e; L Cysteine e; L Glutamate e; L Glutamine e; L Histidine e; L Methionine e; L Tryptophan e; L Tyrosine e.
Boundary reactions, extracellular space, both ways: H plus e; NH3_e; H2O_e; Ca2 plus e; Mg_e; K plus e; Sulfate_e; Phosphate_e; iron ion (3+ charge); Na plus e.
Boundary reactions, extracellular space, leaves the system: D Methionine e; Adenine_e; Cytidine_e; Uridine_e; Putrescine_e; Guanosine_e; Thymidine_e; Spermidine_e; adenosylcobalamine aka vitain b12 aka coenzyme b12 aka Cobamamide; Ribose_e; CO2_e; Urea_e; L Alanine e; L Aspartate e; Glycine_e; L Isoleucine e; L Leucine e; L Lysine e; L Phenylalanine e; L Proline e; L Serine e; L Threonine e; L Valine e; Acetate_e; Formate_e; L Lactate e; H2_e; Pyruvate_e; Succinate_e; L Malate e; S S 2 3 Butanediol e; BDOH_e; 5 Oxoproline e; Isobutyl alcohol e; Fumarate_e; Xylitol_e; PAN_e; Ethanol_e; 1-propanol; 2 methyl 1 butanol e; Glucose equivalents; L Fucose c; D Glucose c; Sorbitol_c; D Fructose c; Citrate_c.
Boundary reactions, extracellular space, enters the system: Cellohexaose_e.